Pyruvate metabolism in Salmonella enterica subsp enterica serovar Paratyphi C strain
Subsystem of AGORA2 Salmonella enterica subsp enterica serovar Paratyphi C strain, a genome-scale metabolic model of Salmonella enterica subsp enterica serovar Paratyphi C strain, version 2.01. It holds 34 reactions and 64 genes.

1. S-(2-Hydroxyacyl)glutathione hydrolase (2HAGH)
   H2O + S-(2-Hydroxyacyl)glutathione ⇌ 2-Hydroxy carboxylate + Reduced glutathione  (cytosol)
   Genes: WP_000286134.1

2. Lactoylglutathione Lyase (LGTHL), EC 4.4.1.5
   Reduced glutathione + methylglyoxal → (R)-S-lactoylglutathionate(1-)  (cytosol)
   Genes: SPC_RS11435 or WP_001237787.1

3. Hydroxyacylglutathione Hydrolase (GLYOX), EC 3.1.2.6
   H2O + (R)-S-lactoylglutathionate(1-) → Reduced glutathione + H+ + D-lactate  (cytosol)
   Genes: (SPC_RS01325 or WP_001052777.1) or WP_000286134.1

4. D-Lactate dehydrogenase irreversible (D_LACD), EC 1.1.2.4, 1.1.2.5
   2 Ferricytochrome c + D-lactate → 2 Ferrocytochrome C + 2 H+ + Pyruvate  (cytosol)
   Genes: SPC_RS10410 or SPC_RS07685 or WP_000095241.1

5. 2-aceto-2-hydroxybutanoate synthase (ACHBS), EC 2.2.1.6
   2-Oxobutanoate + H+ + Pyruvate → (S)-2-Aceto-2-hydroxybutanoate + CO2  (cytosol)
   Genes: WP_000168439.1

6. acetylenedicarboxylate carboxy-lyase (pyruvate-forming) (ACTLDCCL)
   Acetylenedicarboxylate + H2O + H+ ⇌ CO2 + Pyruvate  (cytosol)
   Genes: WP_001173238.1

7. D-Lactate Dehydrogenase (LDH_D), EC 1.1.1.28
   D-lactate + NAD+ ⇌ H+ + NADH + Pyruvate  (cytosol)
   Genes: (SPC_RS07685 or SPC_RS10410 or WP_000095241.1) or (SPC_RS10410 or SPC_RS07685 or WP_000095241.1)

8. pyruvate formate lyase (PFL), EC 2.3.1.54
   CoA + Pyruvate → Acetyl-CoA + Formate  (cytosol)
   Genes: (SPC_RS04810 or SPC_RS16470 or SPC_RS04160 or SPC_RS21025) or (SPC_RS04165 or SPC_RS04795 or SPC_RS21030)

9. acetaldehyde dehydrogenase (acetylating) (ACALD), EC 1.2.1.10
   Acetaldehyde + CoA + NAD+ ⇌ Acetyl-CoA + H+ + NADH  (cytosol)
   Genes: SPC_RS09875 or SPC_RS05910

10. Acetyl-CoA:carbon-dioxide ligase (ADP-forming) (ACCOACL), EC 6.4.1.2
   Acetyl-CoA + Carboxybiotin-carboxyl-carrier protein → Holocarboxylase (biotin covalent bound to Lys residue of apoC) + Malonyl-CoA  (cytosol)
   Genes: SPC_RS01180 and SPC_RS06725

11. Pyruvate-flavodoxin oxidoreductase (EC 1.2.7.-) (POR4), EC 1.2.7.1
   Acetyl-CoA + CO2 + Reduced ferredoxin ⇌ CoA + Oxidized ferredoxin + H+ + Pyruvate  (cytosol)
   Genes: SPC_RS10390

12. pyruvate oxidase (POX), EC 1.2.2.2
   H2O + Pyruvate + Ubiquinone-8 → Acetate + CO2 + Ubiquinol-8  (cytosol)
   Genes: SPC_RS04625

13. acetate kinase (ACKr), EC 2.7.2.1
   Acetate + ATP ⇌ Acetyl phosphate + ADP  (cytosol)
   Genes: (SPC_RS06875 or WP_000095689.1 or SPC_RS16475) or (WP_001001865.1 or WP_000120654.1 or SPC_RS16475)

14. acylphosphatase (2) (ACYP_2), EC 3.6.1.7
   Acetyl phosphate + H2O → Acetate + H+ + phosphate  (cytosol)
   Genes: SPC_RS13295

15. Pyrophosphate:acetate phosphotransferase (PPIACPT)
   Acetate + Diphosphate → Acetyl phosphate + phosphate  (cytosol)
   Genes: WP_000855344.1 or SPC_RS02690 or WP_000428751.1 or SPC_RS22915

16. phosphotransacetylase (PTAr), EC 2.3.1.8
   Acetyl-CoA + phosphate ⇌ Acetyl phosphate + CoA  (cytosol)
   Genes: WP_000086692.1 or SPC_RS06870

17. pyruvate decarboxylase (PYRDC), EC 4.1.1.1
   H+ + Pyruvate → Acetaldehyde + CO2  (cytosol)
   Genes: SPC_RS06205 or SPC_RS06205

18. pyruvate oxidase (PYROX), EC 1.2.3.3
   H+ + O2 + phosphate + Pyruvate → Acetyl phosphate + CO2 + Hydrogen peroxide  (cytosol)
   Genes: WP_000815325.1

19. D-lactate dehydrogenase (LDH_D2), EC 1.1.2.4
   D-lactate + Ubiquinone-8 → Pyruvate + Ubiquinol-8  (cytosol)
   Genes: WP_000095241.1 or SPC_RS10410 or SPC_RS07685

20. L-Citramalyl-CoA hydro-lyase (3SCITMCOAHL)
   (3S)-citramalyl-CoA(5-) ⇌ H2O + itaconyl-CoA(5-)  (cytosol)
   Genes: SPC_RS19420

21. aldehyde dehydrogenase (aminoacetaldehyde, nad[c]) (AACGLYDH), EC 1.2.1.3
   Aminoacetaldehyde + H2O + NAD+ ⇌ Glycine + 2 H+ + NADH  (cytosol)
   Genes: WP_000183995.1 or WP_000153509.1 or WP_001097663.1

22. (R)-Acetoin racemase (ACTNR)
   (R)-Acetoin ⇌ (S)-Acetoin  (cytosol)
   Genes: WP_000816284.1 or SPC_RS20845 or SPC_RS17660

23. 2-Oxogluterate synthase (AKGS), EC 1.2.4.2, 1.8.1.4, 2.3.1.61
   CO2 + NADH + Succinyl-CoA → 2-Oxoglutarate + CoA + NAD+  (cytosol)
   Genes: SPC_RS03640 or SPC_RS03645 or WP_000972960.1

24. alcohol dehydrogenase (glycerol) (ALCD19), EC 1.1.1.1
   D-Glyceraldehyde + H+ + NADH ⇌ Glycerol + NAD+  (cytosol)
   Genes: SPC_RS09875 or SPC_RS10810 or WP_000152565.1 or SPC_RS23015 or WP_000645183.1

25. 2-Hydroxyethylenedicarboxylate hydro-lyase (HEDCHL)
   enol-Oxaloacetate ⇌ Acetylenedicarboxylate + H2O  (cytosol)
   Genes: WP_001173238.1

26. Lactaldehyde Dehydrogenase (LCADi), EC 1.2.1.22
   H2O + (S)-lactaldehyde + NAD+ → 2 H+ + L-lactate + NADH  (cytosol)
   Genes: SPC_RS18675 or SPC_RS20665

27. S lactate acetaldehyde lyase formate forming (LACL)
   L-lactate → Acetaldehyde + Formate  (cytosol)
   Genes: SPC_RS23445

28. L-Lactate dehydrogenase, irreversible (L_LACD)
   2 Ferricytochrome c + L-lactate → 2 Ferrocytochrome C + 2 H+ + Pyruvate  (cytosol)
   Genes: SPC_RS18745

29. L-Lactate dehydrogenase (ubiquinone) (L_LACD2), EC 1.1.2.3
   L-lactate + Ubiquinone-8 → Pyruvate + Ubiquinol-8  (cytosol)
   Genes: SPC_RS18745

30. L-Lactate dehydrogenase (menaquinone) (L_LACD3), EC 1.1.2.3
   L-lactate + Menaquinone 8 → Menaquinol 8 + Pyruvate  (cytosol)
   Genes: SPC_RS18745

31. Lactaldehyde reductase (glycolaldehyde) (LCAR2)
   glycolaldehyde + H+ + NADH ⇌ 1,2-Ethanediol + NAD+  (cytosol)
   Genes: WP_000013570.1 or SPC_RS15085 or WP_000009263.1

32. Malic Enzyme (NADP) (ME2), EC 1.1.1.40
   L-malate + NADP+ → CO2 + NADPH + Pyruvate  (cytosol)
   Genes: WP_000344290.1 or SPC_RS05870

33. Methylglyoxal Synthase (MGSA), EC 4.2.3.3
   Dihydroxyacetone phosphate → methylglyoxal + phosphate  (cytosol)
   Genes: SPC_RS13330 or WP_000424187.1

34. phosphoenolpyruvate carboxylase (PPC), EC 4.1.1.31
   CO2 + H2O + Phosphoenolpyruvate → H+ + Oxaloacetate + phosphate  (cytosol)
   Genes: WP_001005548.1 or SPC_RS21050